Lactobacillus salivarius strain gul1 (Tjmoutinho/Lactobacillus): Transport
Organism: Ligilactobacillus salivarius
91 reactions and 67 genes.
The model file names no subsystems; reactions are grouped by the subsystem or pathway that their identifiers have in BiGG, VMH, KEGG or MetaCyc, so a group may be only a fragment of its pathway.

1. hydrogenase (ubiquinone-8: 2 protons), EC 1.18.99.1
   2 H+ [cytosol] + H2 [cytosol] + Ubiquinone-8 [cytosol] -> 2 H+ [extracellular] + Ubiquinol-8 [cytosol]
   Genes: 1624__SBML_DOT9SBML_DOT__peg_._1768

2. L-methionine R-oxide transport via ABC system
   H2O [cytosol] + ATP [cytosol] + L-methionine R-oxide [extracellular] -> ADP [cytosol] + Phosphate [cytosol] + H+ [cytosol] + L-methionine R-oxide [cytosol]
   Genes: (1624__SBML_DOT9SBML_DOT__peg_._953 or 1624__SBML_DOT9SBML_DOT__peg_._965) and (1624__SBML_DOT9SBML_DOT__peg_._955 or 1624__SBML_DOT9SBML_DOT__peg_._964)

3. Lead (Pb+2) ABC transporter
   H2O [cytosol] + ATP [cytosol] + Pb [cytosol] -> ADP [cytosol] + Phosphate [cytosol] + H+ [cytosol] + Pb [extracellular]
   Genes: 1624__SBML_DOT9SBML_DOT__peg_._456 or 1624__SBML_DOT9SBML_DOT__peg_._985

4. glycine transport in/out via proton symport, EC 2.A.3.1.-
   Glycine [extracellular] + H+ [extracellular] <-> Glycine [cytosol] + H+ [cytosol]
   Genes: 1624__SBML_DOT9SBML_DOT__peg_._1254

5. oligopeptide-transporting ATPase, EC 3.6.3.23, 3.A.1.5.-
   H2O [cytosol] + ATP [cytosol] + L-alanylglycine [extracellular] -> ADP [cytosol] + Phosphate [cytosol] + H+ [cytosol] + L-alanylglycine [cytosol]
   Genes: 1624__SBML_DOT9SBML_DOT__peg_._494 or 1624__SBML_DOT9SBML_DOT__peg_._496 or 1624__SBML_DOT9SBML_DOT__peg_._495 or (1624__SBML_DOT9SBML_DOT__peg_._498 or 1624__SBML_DOT9SBML_DOT__peg_._520 or 1624__SBML_DOT9SBML_DOT__peg_._786)

6. Dipeptide transport via ABC system (ala-thr), EC 3.A.1.5.-
   H2O [cytosol] + ATP [cytosol] + ala-L-Thr-L [extracellular] -> ADP [cytosol] + Phosphate [cytosol] + H+ [cytosol] + ala-L-Thr-L [cytosol]
   Genes: 1624__SBML_DOT9SBML_DOT__peg_._494 or 1624__SBML_DOT9SBML_DOT__peg_._496 or 1624__SBML_DOT9SBML_DOT__peg_._495 or (1624__SBML_DOT9SBML_DOT__peg_._498 or 1624__SBML_DOT9SBML_DOT__peg_._520 or 1624__SBML_DOT9SBML_DOT__peg_._786)

7. Dipeptide transport via ABC system (ala-glu), EC 3.A.1.5.-
   H2O [cytosol] + ATP [cytosol] + ala-L-glu-L [extracellular] -> ADP [cytosol] + Phosphate [cytosol] + H+ [cytosol] + ala-L-glu-L [cytosol]
   Genes: 1624__SBML_DOT9SBML_DOT__peg_._494 or 1624__SBML_DOT9SBML_DOT__peg_._496 or 1624__SBML_DOT9SBML_DOT__peg_._495 or (1624__SBML_DOT9SBML_DOT__peg_._498 or 1624__SBML_DOT9SBML_DOT__peg_._520 or 1624__SBML_DOT9SBML_DOT__peg_._786)

8. salicin transport via PEP:Pyr PTS
   Phosphoenolpyruvate [cytosol] + Salicin [extracellular] <-> Pyruvate [cytosol] + Salicin-6P [cytosol]
   Genes: (1624__SBML_DOT9SBML_DOT__peg_._592 or 1624__SBML_DOT9SBML_DOT__peg_._595) and (1624__SBML_DOT9SBML_DOT__peg_._592 or 1624__SBML_DOT9SBML_DOT__peg_._595) and (1624__SBML_DOT9SBML_DOT__peg_._592 or 1624__SBML_DOT9SBML_DOT__peg_._595) and 1624__SBML_DOT9SBML_DOT__peg_._1246

9. D-glucosamine transport via PEP:Pyr PTS
   Phosphoenolpyruvate [cytosol] + GLUM [extracellular] <-> Pyruvate [cytosol] + D-Glucosamine phosphate [cytosol]
   Genes: 1624__SBML_DOT9SBML_DOT__peg_._1246

10. D-fructose transport via PEP:Pyr PTS
   Phosphoenolpyruvate [cytosol] + D-Fructose [extracellular] <-> Pyruvate [cytosol] + D-fructose-1-phosphate [cytosol]
   Genes: 1624__SBML_DOT9SBML_DOT__peg_._1246 and 1624__SBML_DOT9SBML_DOT__peg_._981 and 1624__SBML_DOT9SBML_DOT__peg_._981 and 1624__SBML_DOT9SBML_DOT__peg_._981

11. mannitol transport via PEP:Pyr PTS
   Phosphoenolpyruvate [cytosol] + D-Mannitol [extracellular] <-> Pyruvate [cytosol] + D-mannitol-1-phosphate [cytosol]
   Genes: 1624__SBML_DOT9SBML_DOT__peg_._1246 and 1624__SBML_DOT9SBML_DOT__peg_._433 and 1624__SBML_DOT9SBML_DOT__peg_._434 and 1624__SBML_DOT9SBML_DOT__peg_._434

12. maltose transport via PEP:Pyr PTS
   Phosphoenolpyruvate [cytosol] + Maltose [extracellular] <-> Pyruvate [cytosol] + maltose-6-phosphate [cytosol]
   Genes: 1624__SBML_DOT9SBML_DOT__peg_._1246

13. sucrose transport via PEP:Pyr PTS
   Phosphoenolpyruvate [cytosol] + Sucrose [extracellular] <-> Pyruvate [cytosol] + 6-Phosphosucrose [cytosol]
   Genes: 1624__SBML_DOT9SBML_DOT__peg_._1246 and 1624__SBML_DOT9SBML_DOT__peg_._610 and 1624__SBML_DOT9SBML_DOT__peg_._610

14. Galactitol transport via PEP:Pyr PTS
   Phosphoenolpyruvate [cytosol] + Dulcose [extracellular] <-> Pyruvate [cytosol] + Galactitol 1-phosphate [cytosol]
   Genes: (1624__SBML_DOT9SBML_DOT__peg_._1535 or 1624__SBML_DOT9SBML_DOT__peg_._623 or 1624__SBML_DOT9SBML_DOT__peg_._856) and (1624__SBML_DOT9SBML_DOT__peg_._621 or 1624__SBML_DOT9SBML_DOT__peg_._858) and (1624__SBML_DOT9SBML_DOT__peg_._622 or 1624__SBML_DOT9SBML_DOT__peg_._857) and 1624__SBML_DOT9SBML_DOT__peg_._1246

15. N-Acetyl-D-glucosamine transport via PEP:Pyr PTS
   Phosphoenolpyruvate [cytosol] + N-Acetyl-D-glucosamine [extracellular] <-> Pyruvate [cytosol] + N-Acetyl-D-glucosamine 6-phosphate [cytosol]
   Genes: 1624__SBML_DOT9SBML_DOT__peg_._1246

16. arbutin transport via PEP:Pyr PTS
   Phosphoenolpyruvate [cytosol] + Ursin [extracellular] <-> Pyruvate [cytosol] + Arbutin-6P [cytosol]
   Genes: (1624__SBML_DOT9SBML_DOT__peg_._592 or 1624__SBML_DOT9SBML_DOT__peg_._595) and (1624__SBML_DOT9SBML_DOT__peg_._592 or 1624__SBML_DOT9SBML_DOT__peg_._595) and (1624__SBML_DOT9SBML_DOT__peg_._592 or 1624__SBML_DOT9SBML_DOT__peg_._595) and 1624__SBML_DOT9SBML_DOT__peg_._1246

17. D-sorbitol transport via PEP:Pyr PTS
   Phosphoenolpyruvate [cytosol] + Sorbitol [extracellular] <-> Pyruvate [cytosol] + Sorbitol 6-phosphate [cytosol]
   Genes: (1624__SBML_DOT9SBML_DOT__peg_._1884 or 1624__SBML_DOT9SBML_DOT__peg_._803) and 1624__SBML_DOT9SBML_DOT__peg_._1246 and 1624__SBML_DOT9SBML_DOT__peg_._805

18. D-mannose transport via PEP:Pyr PTS
   Phosphoenolpyruvate [cytosol] + D-Mannose [extracellular] <-> Pyruvate [cytosol] + D-mannose-6-phosphate [cytosol]
   Genes: (1624__SBML_DOT9SBML_DOT__peg_._1469 or 1624__SBML_DOT9SBML_DOT__peg_._916) or ((1624__SBML_DOT9SBML_DOT__peg_._1467 or 1624__SBML_DOT9SBML_DOT__peg_._514 or 1624__SBML_DOT9SBML_DOT__peg_._914) and (1624__SBML_DOT9SBML_DOT__peg_._1467 or 1624__SBML_DOT9SBML_DOT__peg_._914) and (1624__SBML_DOT9SBML_DOT__peg_._1468 or 1624__SBML_DOT9SBML_DOT__peg_._915) and 1624__SBML_DOT9SBML_DOT__peg_._1246)

19. D-glucose transport via PEP:Pyr PTS
   D-Glucose [extracellular] + Phosphoenolpyruvate [cytosol] <-> Pyruvate [cytosol] + D-glucose-6-phosphate [cytosol]
   Genes: 1624__SBML_DOT9SBML_DOT__peg_._1246

20. trehalose transport via PEP:Pyr PTS
   Phosphoenolpyruvate [cytosol] + TRHL [extracellular] <-> Pyruvate [cytosol] + Trehalose 6-phosphate [cytosol]
   Genes: 1624__SBML_DOT9SBML_DOT__peg_._1246 and 1624__SBML_DOT9SBML_DOT__peg_._316 and 1624__SBML_DOT9SBML_DOT__peg_._316

21. cellobiose transport via PEP:Pyr PTS
   Phosphoenolpyruvate [cytosol] + CELB [extracellular] <-> Pyruvate [cytosol] + cellobiose 6-phoshate [cytosol]
   Genes: 1624__SBML_DOT9SBML_DOT__peg_._1663

22. Cadmium-translocating P-type ATPase, EC 3.6.3.3, 3.6.3.46, 3.A.3.-.-
   H2O [cytosol] + ATP [cytosol] + Cd2+ [cytosol] -> ADP [cytosol] + Phosphate [cytosol] + H+ [cytosol] + Cd2+ [extracellular]
   Genes: 1624__SBML_DOT9SBML_DOT__peg_._456 or 1624__SBML_DOT9SBML_DOT__peg_._985

23. H2Ot5
   H2O [cytosol] -> H2O [extracellular]

24. Na+/glutamate symport
   L-Glutamate [extracellular] + Na+ [extracellular] <-> L-Glutamate [cytosol] + Na+ [cytosol]
   Genes: 1624__SBML_DOT9SBML_DOT__peg_._1881

25. glycerol-3-phosphate transport in via proton symport
   H+ [extracellular] + Glycerol-3-phosphate [extracellular] <-> H+ [cytosol] + Glycerol-3-phosphate [cytosol]
   Genes: 1624__SBML_DOT9SBML_DOT__peg_._62

26. oligopeptide-transporting ATPase, EC 3.6.3.23, 3.A.1.5.-
   H2O [cytosol] + ATP [cytosol] + Cys-Gly [extracellular] -> ADP [cytosol] + Phosphate [cytosol] + H+ [cytosol] + Cys-Gly [cytosol]
   Genes: 1624__SBML_DOT9SBML_DOT__peg_._494 or 1624__SBML_DOT9SBML_DOT__peg_._496 or 1624__SBML_DOT9SBML_DOT__peg_._495 or (1624__SBML_DOT9SBML_DOT__peg_._498 or 1624__SBML_DOT9SBML_DOT__peg_._520 or 1624__SBML_DOT9SBML_DOT__peg_._786)

27. Ammonia transport via diffusion
   NH3 [extracellular] <-> NH3 [cytosol]
   Genes: 1624__SBML_DOT9SBML_DOT__peg_._1138

28. oligopeptide-transporting ATPase, EC 3.6.3.23, 3.A.1.5.-
   H2O [cytosol] + ATP [cytosol] + Gly-Met [extracellular] -> ADP [cytosol] + Phosphate [cytosol] + H+ [cytosol] + Gly-Met [cytosol]
   Genes: 1624__SBML_DOT9SBML_DOT__peg_._494 or 1624__SBML_DOT9SBML_DOT__peg_._496 or 1624__SBML_DOT9SBML_DOT__peg_._495 or (1624__SBML_DOT9SBML_DOT__peg_._498 or 1624__SBML_DOT9SBML_DOT__peg_._520 or 1624__SBML_DOT9SBML_DOT__peg_._786)

29. phosphate-transporting ATPase, EC 3.6.3.27, 3.A.1.7.-, 7.3.2.1
   H2O [cytosol] + ATP [cytosol] + Phosphate [extracellular] <-> ADP [cytosol] + 2 Phosphate [cytosol] + H+ [cytosol]
   Genes: (1624__SBML_DOT9SBML_DOT__peg_._570 or 1624__SBML_DOT9SBML_DOT__peg_._571) and 1624__SBML_DOT9SBML_DOT__peg_._572 and 1624__SBML_DOT9SBML_DOT__peg_._573 and 1624__SBML_DOT9SBML_DOT__peg_._574

30. nonpolar-amino-acid-transporting ATPase, EC 3.6.3.22
   H2O [cytosol] + ATP [cytosol] + L-Methionine [extracellular] -> ADP [cytosol] + Phosphate [cytosol] + L-Methionine [cytosol] + H+ [cytosol]
   Genes: (1624__SBML_DOT9SBML_DOT__peg_._953 or 1624__SBML_DOT9SBML_DOT__peg_._965) and (1624__SBML_DOT9SBML_DOT__peg_._955 or 1624__SBML_DOT9SBML_DOT__peg_._964)

31. cytochrome oxidase bo3 (ubiquinol-8: 2.5 protons)
   0.5 O2 [cytosol] + 2.5 H+ [cytosol] + Ubiquinol-8 [cytosol] -> H2O [cytosol] + 2.5 H+ [extracellular] + Ubiquinone-8 [cytosol]
   Genes: 1624__SBML_DOT9SBML_DOT__peg_._1767 and 1624__SBML_DOT9SBML_DOT__peg_._1768

32. zinc transport via ABC system, EC 3.A.1.15.-, 7.2.2.s
   H2O [cytosol] + ATP [cytosol] + Zn2+ [extracellular] -> ADP [cytosol] + Phosphate [cytosol] + Zn2+ [cytosol] + H+ [cytosol]
   Genes: 1624__SBML_DOT9SBML_DOT__peg_._404

33. oligopeptide-transporting ATPase, EC 3.6.3.23, 3.A.1.5.-
   H2O [cytosol] + ATP [cytosol] + ala-L-asp-L [extracellular] -> ADP [cytosol] + Phosphate [cytosol] + H+ [cytosol] + ala-L-asp-L [cytosol]
   Genes: 1624__SBML_DOT9SBML_DOT__peg_._494 or 1624__SBML_DOT9SBML_DOT__peg_._496 or 1624__SBML_DOT9SBML_DOT__peg_._495 or (1624__SBML_DOT9SBML_DOT__peg_._498 or 1624__SBML_DOT9SBML_DOT__peg_._520 or 1624__SBML_DOT9SBML_DOT__peg_._786)

34. NADH dehydrogenase (demethylmenaquinone-8 & 2.8 protons), EC 1.6.5.3
   NADH [cytosol] + 3.8 H+ [cytosol] + 2-Demethylmenaquinone 8 [cytosol] <-> NAD [cytosol] + 2.8 H+ [extracellular] + 2-Demethylmenaquinol 8 [cytosol]
   Genes: 1624__SBML_DOT9SBML_DOT__peg_._442

35. Gly-Phe ABC transporters, EC 3.A.1.5.-
   H2O [cytosol] + ATP [cytosol] + Gly-Phe [extracellular] -> ADP [cytosol] + Phosphate [cytosol] + H+ [cytosol] + Gly-Phe [cytosol]
   Genes: 1624__SBML_DOT9SBML_DOT__peg_._494 or 1624__SBML_DOT9SBML_DOT__peg_._496 or 1624__SBML_DOT9SBML_DOT__peg_._495 or (1624__SBML_DOT9SBML_DOT__peg_._498 or 1624__SBML_DOT9SBML_DOT__peg_._520 or 1624__SBML_DOT9SBML_DOT__peg_._786)

36. D-serine transport via proton symport, EC 2.A.3.1.-
   H+ [extracellular] + D-Serine [extracellular] <-> H+ [cytosol] + D-Serine [cytosol]
   Genes: 1624__SBML_DOT9SBML_DOT__peg_._1254

37. SERt2, EC 2.A.42.-.-
   L-Serine [extracellular] + H+ [extracellular] <-> L-Serine [cytosol] + H+ [cytosol]
   Genes: 1624__SBML_DOT9SBML_DOT__peg_._1254

38. D-methionine transport via ABC system, EC 7.4.2.j
   H2O [cytosol] + ATP [cytosol] + D-Methionine [extracellular] -> ADP [cytosol] + Phosphate [cytosol] + H+ [cytosol] + D-Methionine [cytosol]
   Genes: (1624__SBML_DOT9SBML_DOT__peg_._953 or 1624__SBML_DOT9SBML_DOT__peg_._965) and (1624__SBML_DOT9SBML_DOT__peg_._955 or 1624__SBML_DOT9SBML_DOT__peg_._964)

39. Gly-Cys ABC transporters, EC 3.A.1.5.-
   H2O [cytosol] + ATP [cytosol] + Gly-Cys [extracellular] -> ADP [cytosol] + Phosphate [cytosol] + H+ [cytosol] + Gly-Cys [cytosol]
   Genes: 1624__SBML_DOT9SBML_DOT__peg_._494 or 1624__SBML_DOT9SBML_DOT__peg_._496 or 1624__SBML_DOT9SBML_DOT__peg_._495 or (1624__SBML_DOT9SBML_DOT__peg_._498 or 1624__SBML_DOT9SBML_DOT__peg_._520 or 1624__SBML_DOT9SBML_DOT__peg_._786)

40. Xanthine ion-coupled transport, EC 2.A.40.-.-
   H+ [extracellular] + XAN [extracellular] <-> H+ [cytosol] + XAN [cytosol]
   Genes: 1624__SBML_DOT9SBML_DOT__peg_._121

41. NADH dehydrogenase (ubiquinone-8 & 3.5 protons), EC 1.6.5.3
   NADH [cytosol] + 4.5 H+ [cytosol] + Ubiquinone-8 [cytosol] <-> NAD [cytosol] + 3.5 H+ [extracellular] + Ubiquinol-8 [cytosol]
   Genes: 1624__SBML_DOT9SBML_DOT__peg_._442

42. oligopeptide-transporting ATPase, EC 3.6.3.23, 3.A.1.5.-
   H2O [cytosol] + ATP [cytosol] + Gly-Gln [extracellular] -> ADP [cytosol] + Phosphate [cytosol] + H+ [cytosol] + Gly-Gln [cytosol]
   Genes: 1624__SBML_DOT9SBML_DOT__peg_._494 or 1624__SBML_DOT9SBML_DOT__peg_._496 or 1624__SBML_DOT9SBML_DOT__peg_._495 or (1624__SBML_DOT9SBML_DOT__peg_._498 or 1624__SBML_DOT9SBML_DOT__peg_._520 or 1624__SBML_DOT9SBML_DOT__peg_._786)

43. riboflavin transport in via proton symport
   H+ [extracellular] + Riboflavin [extracellular] <-> H+ [cytosol] + Riboflavin [cytosol]
   Genes: 1624__SBML_DOT9SBML_DOT__peg_._1679

44. D-alanine transport via proton symport, EC 2.A.3.1.-
   H+ [extracellular] + D-Alanine [extracellular] <-> H+ [cytosol] + D-Alanine [cytosol]
   Genes: 1624__SBML_DOT9SBML_DOT__peg_._1254 or 1624__SBML_DOT9SBML_DOT__peg_._1254

45. Na+/malate symporter
   L-Malate [extracellular] + Na+ [extracellular] <-> L-Malate [cytosol] + Na+ [cytosol]
   Genes: 1624__SBML_DOT9SBML_DOT__peg_._139

46. Maltose permease MAL31, EC 2.A.56.-.-
   H+ [extracellular] + L-Malate [extracellular] <-> H+ [cytosol] + L-Malate [cytosol]
   Genes: 1624__SBML_DOT9SBML_DOT__peg_._139

47. L-lysine reversible transport via proton symport
   L-Lysine [extracellular] + H+ [extracellular] <-> L-Lysine [cytosol] + H+ [cytosol]
   Genes: 1624__SBML_DOT9SBML_DOT__peg_._1004

48. Gly-Try ABC transporters, EC 3.A.1.5.-
   H2O [cytosol] + ATP [cytosol] + Gly-Tyr [extracellular] -> ADP [cytosol] + Phosphate [cytosol] + H+ [cytosol] + Gly-Tyr [cytosol]
   Genes: 1624__SBML_DOT9SBML_DOT__peg_._494 or 1624__SBML_DOT9SBML_DOT__peg_._496 or 1624__SBML_DOT9SBML_DOT__peg_._495 or (1624__SBML_DOT9SBML_DOT__peg_._498 or 1624__SBML_DOT9SBML_DOT__peg_._520 or 1624__SBML_DOT9SBML_DOT__peg_._786)

49. ATP phosphohydrolase (ferric-ion-transporting), EC 3.6.3.30, 7.2.2.e
   H2O [cytosol] + ATP [cytosol] + fe3 [extracellular] -> ADP [cytosol] + Phosphate [cytosol] + H+ [cytosol] + fe3 [cytosol]

50. Proton sodium antiport
   H+ [cytosol] + Na+ [extracellular] <-> H+ [extracellular] + Na+ [cytosol]
   Genes: 1624__SBML_DOT9SBML_DOT__peg_._342 or 1624__SBML_DOT9SBML_DOT__peg_._445 or (1624__SBML_DOT9SBML_DOT__peg_._1673 and 1624__SBML_DOT9SBML_DOT__peg_._445)

51. manganese transport in via proton symport, EC 2.A.55.-.-
   Mn2+ [extracellular] + H+ [extracellular] -> Mn2+ [cytosol] + H+ [cytosol]
   Genes: 1624__SBML_DOT9SBML_DOT__peg_._1652

52. cobalt transport in/out via permease (no H+)
   Co2+ [cytosol] <-> Co2+ [extracellular]
   Genes: 1624__SBML_DOT9SBML_DOT__peg_._1601

53. L-methionine S-oxide transport via ABC system
   H2O [cytosol] + ATP [cytosol] + L-Methionine S-oxide [extracellular] -> ADP [cytosol] + Phosphate [cytosol] + H+ [cytosol] + L-Methionine S-oxide [cytosol]
   Genes: (1624__SBML_DOT9SBML_DOT__peg_._953 or 1624__SBML_DOT9SBML_DOT__peg_._965) and (1624__SBML_DOT9SBML_DOT__peg_._955 or 1624__SBML_DOT9SBML_DOT__peg_._964)

54. chlorideion transport out via diffusion
   Cl- [cytosol] <-> Cl- [extracellular]
   Genes: 1624__SBML_DOT9SBML_DOT__peg_._787

55. Transport of a-ketoglutarate, extracellular, EC 2.A.1.6.-
   2-Oxoglutarate [extracellular] + H+ [extracellular] <-> 2-Oxoglutarate [cytosol] + H+ [cytosol]
   Genes: 1624__SBML_DOT9SBML_DOT__peg_._139

56. Mercury (Hg+2) ABC transporter
   H2O [cytosol] + ATP [cytosol] + Hg2+ [cytosol] -> ADP [cytosol] + Phosphate [cytosol] + H+ [cytosol] + Hg2+ [extracellular]
   Genes: 1624__SBML_DOT9SBML_DOT__peg_._456 or 1624__SBML_DOT9SBML_DOT__peg_._985

57. oligopeptide-transporting ATPase, EC 3.6.3.23, 3.A.1.5.-
   H2O [cytosol] + ATP [cytosol] + Ala-Leu [extracellular] -> ADP [cytosol] + Phosphate [cytosol] + H+ [cytosol] + Ala-Leu [cytosol]
   Genes: 1624__SBML_DOT9SBML_DOT__peg_._494 or 1624__SBML_DOT9SBML_DOT__peg_._496 or 1624__SBML_DOT9SBML_DOT__peg_._495 or (1624__SBML_DOT9SBML_DOT__peg_._498 or 1624__SBML_DOT9SBML_DOT__peg_._520 or 1624__SBML_DOT9SBML_DOT__peg_._786)

58. oligopeptide-transporting ATPase, EC 3.6.3.23
   H2O [cytosol] + ATP [cytosol] + gly-asp-L [extracellular] -> ADP [cytosol] + Phosphate [cytosol] + H+ [cytosol] + gly-asp-L [cytosol]
   Genes: 1624__SBML_DOT9SBML_DOT__peg_._494 or 1624__SBML_DOT9SBML_DOT__peg_._496 or 1624__SBML_DOT9SBML_DOT__peg_._495 or (1624__SBML_DOT9SBML_DOT__peg_._498 or 1624__SBML_DOT9SBML_DOT__peg_._520 or 1624__SBML_DOT9SBML_DOT__peg_._786)

59. Hypoxanthine ion-coupled transport
   H+ [extracellular] + HYXN [extracellular] <-> H+ [cytosol] + HYXN [cytosol]
   Genes: 1624__SBML_DOT9SBML_DOT__peg_._1195

60. Dipeptide transport via ABC system (gly-pro-L), EC 3.A.1.5.-
   H2O [cytosol] + ATP [cytosol] + gly-pro-L [extracellular] -> ADP [cytosol] + Phosphate [cytosol] + H+ [cytosol] + gly-pro-L [cytosol]
   Genes: 1624__SBML_DOT9SBML_DOT__peg_._494 or 1624__SBML_DOT9SBML_DOT__peg_._496 or 1624__SBML_DOT9SBML_DOT__peg_._495 or (1624__SBML_DOT9SBML_DOT__peg_._498 or 1624__SBML_DOT9SBML_DOT__peg_._520 or 1624__SBML_DOT9SBML_DOT__peg_._786)

61. Gly-Leu ABC transporters, EC 3.A.1.5.-
   H2O [cytosol] + ATP [cytosol] + Gly-Leu [extracellular] -> ADP [cytosol] + Phosphate [cytosol] + H+ [cytosol] + Gly-Leu [cytosol]
   Genes: 1624__SBML_DOT9SBML_DOT__peg_._494 or 1624__SBML_DOT9SBML_DOT__peg_._496 or 1624__SBML_DOT9SBML_DOT__peg_._495 or (1624__SBML_DOT9SBML_DOT__peg_._498 or 1624__SBML_DOT9SBML_DOT__peg_._520 or 1624__SBML_DOT9SBML_DOT__peg_._786)

62. Biotin ABC transporter
   H2O [cytosol] + ATP [cytosol] + BIOT [extracellular] -> ADP [cytosol] + Phosphate [cytosol] + H+ [cytosol] + BIOT [cytosol]
   Genes: 1624__SBML_DOT9SBML_DOT__peg_._899

63. O2 transport via diffusion
   O2 [extracellular] <-> O2 [cytosol]

64. Dipeptide transport via ABC system (gly-glu)
   H2O [cytosol] + ATP [cytosol] + gly-glu-L [extracellular] -> ADP [cytosol] + Phosphate [cytosol] + H+ [cytosol] + gly-glu-L [cytosol]
   Genes: 1624__SBML_DOT9SBML_DOT__peg_._494 or 1624__SBML_DOT9SBML_DOT__peg_._496 or 1624__SBML_DOT9SBML_DOT__peg_._495 or (1624__SBML_DOT9SBML_DOT__peg_._498 or 1624__SBML_DOT9SBML_DOT__peg_._520 or 1624__SBML_DOT9SBML_DOT__peg_._786)

65. oligopeptide-transporting ATPase, EC 3.6.3.23, 3.A.1.5.-
   H2O [cytosol] + ATP [cytosol] + Ala-Gln [extracellular] -> ADP [cytosol] + Phosphate [cytosol] + H+ [cytosol] + Ala-Gln [cytosol]
   Genes: 1624__SBML_DOT9SBML_DOT__peg_._494 or 1624__SBML_DOT9SBML_DOT__peg_._496 or 1624__SBML_DOT9SBML_DOT__peg_._495 or (1624__SBML_DOT9SBML_DOT__peg_._498 or 1624__SBML_DOT9SBML_DOT__peg_._520 or 1624__SBML_DOT9SBML_DOT__peg_._786)

66. Uracil permease, EC 2.A.40.-.-
   H+ [extracellular] + Uracil [extracellular] <-> H+ [cytosol] + Uracil [cytosol]
   Genes: 1624__SBML_DOT9SBML_DOT__peg_._1570

67. Dipeptide transport via ABC system (met-ala), EC 3.A.1.5.-
   H2O [cytosol] + ATP [cytosol] + met-L-ala-L [extracellular] -> ADP [cytosol] + Phosphate [cytosol] + H+ [cytosol] + met-L-ala-L [cytosol]
   Genes: 1624__SBML_DOT9SBML_DOT__peg_._494 or 1624__SBML_DOT9SBML_DOT__peg_._496 or 1624__SBML_DOT9SBML_DOT__peg_._495 or (1624__SBML_DOT9SBML_DOT__peg_._498 or 1624__SBML_DOT9SBML_DOT__peg_._520 or 1624__SBML_DOT9SBML_DOT__peg_._786)

68. Dipeptide transport via ABC system (gly-asn), EC 3.A.1.5.-
   H2O [cytosol] + ATP [cytosol] + gly-asn-L [extracellular] -> ADP [cytosol] + Phosphate [cytosol] + H+ [cytosol] + gly-asn-L [cytosol]
   Genes: 1624__SBML_DOT9SBML_DOT__peg_._494 or 1624__SBML_DOT9SBML_DOT__peg_._496 or 1624__SBML_DOT9SBML_DOT__peg_._495 or (1624__SBML_DOT9SBML_DOT__peg_._498 or 1624__SBML_DOT9SBML_DOT__peg_._520 or 1624__SBML_DOT9SBML_DOT__peg_._786)

69. Potassium uptake, EC 1.A.1.-.-
   K+ [extracellular] <-> K+ [cytosol]
   Genes: 1624__SBML_DOT9SBML_DOT__peg_._1285

70. oligopeptide-transporting ATPase, EC 3.6.3.23, 3.A.1.5.-
   H2O [cytosol] + ATP [cytosol] + Ala-His [extracellular] -> ADP [cytosol] + Phosphate [cytosol] + H+ [cytosol] + Ala-His [cytosol]
   Genes: 1624__SBML_DOT9SBML_DOT__peg_._494 or 1624__SBML_DOT9SBML_DOT__peg_._496 or 1624__SBML_DOT9SBML_DOT__peg_._495 or (1624__SBML_DOT9SBML_DOT__peg_._498 or 1624__SBML_DOT9SBML_DOT__peg_._520 or 1624__SBML_DOT9SBML_DOT__peg_._786)

71. CO2 transporter via diffusion
   CO2 [extracellular] <-> CO2 [cytosol]

72. spermidine transport via ABC system, EC 3.6.3.31
   H2O [cytosol] + ATP [cytosol] + Spermidine [extracellular] -> ADP [cytosol] + Phosphate [cytosol] + H+ [cytosol] + Spermidine [cytosol]

73. Branched chain amino acid:H+ symporter (Isoleucine)
   H+ [extracellular] + L-Isoleucine [extracellular] -> H+ [cytosol] + L-Isoleucine [cytosol]

74. NMN permease
   Nicotinamide ribonucleotide [extracellular] -> Nicotinamide ribonucleotide [cytosol]

75. folate transport via proton simport
   H+ [extracellular] + Folate [extracellular] -> H+ [cytosol] + Folate [cytosol]

76. L-tryptophan transport in via proton symport, EC 2.A.3.1.-
   L-Tryptophan [extracellular] + H+ [extracellular] -> L-Tryptophan [cytosol] + H+ [cytosol]

77. ATP-dependent permease AUS1
   Lanosterol [extracellular] -> Lanosterol [cytosol]

78. calcium transport in/out via proton antiporter, EC 2.A.19.-.-
   Ca2+ [extracellular] + H+ [cytosol] -> Ca2+ [cytosol] + H+ [extracellular]

79. Octadecanoate transport via proton symport
   H+ [extracellular] + ocdca [extracellular] -> H+ [cytosol] + ocdca [cytosol]

80. Menaquinone transport
   Menaquinone 7 [extracellular] -> Menaquinone 7 [cytosol]

81. L-valine transport in via proton symport
   H+ [extracellular] + L-Valine [extracellular] -> H+ [cytosol] + L-Valine [cytosol]

82. Heme transport via ABC system
   H2O [cytosol] + ATP [cytosol] + Heme [extracellular] -> ADP [cytosol] + Phosphate [cytosol] + Heme [cytosol] + H+ [cytosol]

83. sulfate transport in via proton symport, EC 2.A.53.-.-
   Sulfate [extracellular] + H+ [extracellular] -> Sulfate [cytosol] + H+ [cytosol]

84. Pantothenate sodium symporter
   PAN [extracellular] + Na+ [extracellular] -> PAN [cytosol] + Na+ [cytosol]

85. Thiamine transporter
   H+ [extracellular] + Thiamin [extracellular] -> H+ [cytosol] + Thiamin [cytosol]

86. Copper transport via ABC system
   H2O [cytosol] + ATP [cytosol] + Cu2+ [extracellular] -> ADP [cytosol] + Phosphate [cytosol] + Cu2+ [cytosol] + H+ [cytosol]
   Genes: 1624__SBML_DOT9SBML_DOT__peg_._456 or 1624__SBML_DOT9SBML_DOT__peg_._503 or 1624__SBML_DOT9SBML_DOT__peg_._679 or 1624__SBML_DOT9SBML_DOT__peg_._985

87. Copper-transporting ATPase, EC 3.6.3.-, 3.6.3.4, 3.A.3.-.-
   H2O [cytosol] + ATP [cytosol] + Cu2+ [cytosol] -> ADP [cytosol] + Phosphate [cytosol] + Cu2+ [extracellular] + H+ [cytosol]
   Genes: 1624__SBML_DOT9SBML_DOT__peg_._456 or 1624__SBML_DOT9SBML_DOT__peg_._503 or 1624__SBML_DOT9SBML_DOT__peg_._679 or 1624__SBML_DOT9SBML_DOT__peg_._985

88. NADH dehydrogenase (menaquinone-8 & 2 protons), EC 1.6.5.3
   NADH [cytosol] + 3 H+ [cytosol] + Menaquinone 8 [cytosol] -> NAD [cytosol] + 2 H+ [extracellular] + Menaquinol 8 [cytosol]
   Genes: 1624__SBML_DOT9SBML_DOT__peg_._442

89. cytochrome oxidase bd (menaquinol-8: 2 protons)
   0.5 O2 [cytosol] + 2 H+ [cytosol] + Menaquinol 8 [cytosol] -> H2O [cytosol] + 2 H+ [extracellular] + Menaquinone 8 [cytosol]
   Genes: 1624__SBML_DOT9SBML_DOT__peg_._1768 or 1624__SBML_DOT9SBML_DOT__peg_._1767

90. Mg2+-importing ATPase, EC 3.6.3.2, 7.2.2.m
   H2O [cytosol] + ATP [cytosol] + Mg [extracellular] -> ADP [cytosol] + Phosphate [cytosol] + H+ [cytosol] + Mg [cytosol]

91. magnesium transport in/out via permease (no H+), EC 1.A.35.-.-
   Mg [cytosol] <-> Mg [extracellular]
   Genes: 1624__SBML_DOT9SBML_DOT__peg_._1601

Genes: 1624__SBML_DOT9SBML_DOT__peg_._1768, 1624__SBML_DOT9SBML_DOT__peg_._953, 1624__SBML_DOT9SBML_DOT__peg_._965, 1624__SBML_DOT9SBML_DOT__peg_._955, 1624__SBML_DOT9SBML_DOT__peg_._964, 1624__SBML_DOT9SBML_DOT__peg_._456, 1624__SBML_DOT9SBML_DOT__peg_._985, 1624__SBML_DOT9SBML_DOT__peg_._1254, 1624__SBML_DOT9SBML_DOT__peg_._494, 1624__SBML_DOT9SBML_DOT__peg_._496, 1624__SBML_DOT9SBML_DOT__peg_._495, 1624__SBML_DOT9SBML_DOT__peg_._498, 1624__SBML_DOT9SBML_DOT__peg_._520, 1624__SBML_DOT9SBML_DOT__peg_._786, 1624__SBML_DOT9SBML_DOT__peg_._592, 1624__SBML_DOT9SBML_DOT__peg_._595, 1624__SBML_DOT9SBML_DOT__peg_._1246, 1624__SBML_DOT9SBML_DOT__peg_._981, 1624__SBML_DOT9SBML_DOT__peg_._1881, 1624__SBML_DOT9SBML_DOT__peg_._503, 1624__SBML_DOT9SBML_DOT__peg_._679, 1624__SBML_DOT9SBML_DOT__peg_._62, 1624__SBML_DOT9SBML_DOT__peg_._433, 1624__SBML_DOT9SBML_DOT__peg_._434, 1624__SBML_DOT9SBML_DOT__peg_._1138, 1624__SBML_DOT9SBML_DOT__peg_._570, 1624__SBML_DOT9SBML_DOT__peg_._571, 1624__SBML_DOT9SBML_DOT__peg_._572, 1624__SBML_DOT9SBML_DOT__peg_._573, 1624__SBML_DOT9SBML_DOT__peg_._574, 1624__SBML_DOT9SBML_DOT__peg_._1767, 1624__SBML_DOT9SBML_DOT__peg_._404, 1624__SBML_DOT9SBML_DOT__peg_._442, 1624__SBML_DOT9SBML_DOT__peg_._610, 1624__SBML_DOT9SBML_DOT__peg_._1535, 1624__SBML_DOT9SBML_DOT__peg_._623, 1624__SBML_DOT9SBML_DOT__peg_._856, 1624__SBML_DOT9SBML_DOT__peg_._621, 1624__SBML_DOT9SBML_DOT__peg_._858, 1624__SBML_DOT9SBML_DOT__peg_._622, 1624__SBML_DOT9SBML_DOT__peg_._857, 1624__SBML_DOT9SBML_DOT__peg_._121, 1624__SBML_DOT9SBML_DOT__peg_._1679, 1624__SBML_DOT9SBML_DOT__peg_._1884, 1624__SBML_DOT9SBML_DOT__peg_._803, 1624__SBML_DOT9SBML_DOT__peg_._805, 1624__SBML_DOT9SBML_DOT__peg_._139, 1624__SBML_DOT9SBML_DOT__peg_._1469, 1624__SBML_DOT9SBML_DOT__peg_._916, 1624__SBML_DOT9SBML_DOT__peg_._1467, 1624__SBML_DOT9SBML_DOT__peg_._514, 1624__SBML_DOT9SBML_DOT__peg_._914, 1624__SBML_DOT9SBML_DOT__peg_._1468, 1624__SBML_DOT9SBML_DOT__peg_._915, 1624__SBML_DOT9SBML_DOT__peg_._1004, 1624__SBML_DOT9SBML_DOT__peg_._342, 1624__SBML_DOT9SBML_DOT__peg_._445, 1624__SBML_DOT9SBML_DOT__peg_._1673, 1624__SBML_DOT9SBML_DOT__peg_._1652, 1624__SBML_DOT9SBML_DOT__peg_._1601, 1624__SBML_DOT9SBML_DOT__peg_._787, 1624__SBML_DOT9SBML_DOT__peg_._316, 1624__SBML_DOT9SBML_DOT__peg_._1195, 1624__SBML_DOT9SBML_DOT__peg_._899, 1624__SBML_DOT9SBML_DOT__peg_._1570, 1624__SBML_DOT9SBML_DOT__peg_._1285, 1624__SBML_DOT9SBML_DOT__peg_._1663